One subsystem of output_orthofinder_from_LF82 (PaulineGHG/aucomana), a genome-scale metabolic model of an organism or community that the file does not name: 3 reactions and 4 genes.

reaction | equation | compartment | EC | gene rule | PMID
acetate kinase | ATP + acetate <=> ADP + acetyl phosphate | cytosol | - | (ECIAI1_2371) or (ECIAI1_3264) | -
Phosphate acetyltransferase | phosphate + acetyl-CoA <=> acetyl phosphate + CoA | cytosol | - | ECIAI1_2372 | -
acetyl-CoA acetyltransferase | 2 acetyl-CoA <=> CoA + acetoacetyl-CoA | cytosol | - | ECIAI1_1489 | -

Genes: ECIAI1_2371, ECIAI1_3264, ECIAI1_1489, ECIAI1_2372

Subsystem: L-lysine fermentation to acetate and butanoate